2015_03_02_model (marichards/methanococcus), a genome-scale metabolic model of an organism or community that the file does not name: subsystems with one or two reactions
The model file names no subsystems; reactions are grouped by the subsystem or pathway that their identifiers have in BiGG, VMH, KEGG or MetaCyc, so a group may be only a fragment of its pathway.

- H + 4-Carboxymuconolactone => 3-oxoadipate-enol-lactone + CO2 in the cytosol. 4-Carboxymuconolactone carboxy-lyase (EC 4.1.1.44), encoded by mmp0807 or mmp0486.
Subsystem: Benzoate degradation

- L-Lysine <=> L-beta-Lysine in the cytosol. L-Lysine 2,3-aminomutase (EC 5.4.3.2), encoded by mmp0861.
- 2-Oxo-6-aminocaproate => H + H2O + delta1-Piperideine-2-carboxylate in the cytosol. 6-Amino-2-oxohexanoate cyclation, no gene assigned.
Subsystem: Lysine degradation

- H2O + ATP + Selenide <=> 2 H + Phosphate + AMP + Selenophosphate in the cytosol. ATP:selenide, water phosphotransferase (EC 2.7.9.3), encoded by mmp1723.
Subsystem: Selenocompound metabolism

- H2O + GTP => H + Formate + 7_8-Dihydroneopterin_3'-triphosphate in the cytosol. GTP 7,8-8,9-dihydrolase (EC 3.5.4.16), encoded by mmp0034.
- H + Farnesylfarnesylgeraniol + 1-4-Dihydroxy-2-naphthoate => CO2 + PPi + 2-Demethylmenaquinol_8 in the cytosol. 1,4-dihydroxy-2-naphthoate octaprenyltransferase (EC 2.5.1.74), no gene assigned.
Subsystem: superpathway of chorismate metabolism

- L-Alanine <=> D-Alanine in the cytosol. L-Alanine racemase (EC 5.1.1.1), encoded by mmp1512.
- ATP + 2 D-Alanine => H + Phosphate + ADP + Ala-Ala in the cytosol. D-AlanineD-Alanine ligase (ADP-forming) (EC 6.3.2.4), no gene assigned.
Subsystem: D-Alanine metabolism

- NAD + Glycerol <=> H + NADH + D-Glyceraldehyde in the cytosol. Glycerol:NAD+ oxidoreductase (EC 1.1.1.1, 1.1.1.2, 1.1.1.21, 1.1.1.72), encoded by mmp0802.
- ATP + Glycerol => ADP + Glycerol-3-phosphate in the cytosol. ATP:glycerol 3-phosphotransferase (EC 2.7.1.30), no gene assigned.
Subsystem: Glycerolipid metabolism

- H + CoA + ATP + Acetoacetate => PPi + AMP + Acetoacetyl-CoA in the cytosol. Acetoacetate:CoA ligase (AMP-forming) (EC 6.2.1.16), encoded by mmp0566.
Subsystem: Butanoate metabolism

- D-fructose-6-phosphate + Glyceraldehyde3-phosphate <=> D-Xylulose5-phosphate + D-Erythrose4-phosphate in the cytosol. D-Fructose 6-phosphate:D-glyceraldehyde-3-phosphate glycolaldehyde (EC 2.2.1.1), encoded by mmp1113 or mmp1115.
Subsystem: Carbon fixation in photosynthetic organisms

- H + CoA + ATP + Octadecanoate (n-C18:0) => PPi + AMP + Stearyl CoA n C180CoA C39H66N7O17P3S in the cytosol. fatty-acid--CoA ligase (octadecanoate) (EC 6.2.1.3), encoded by mmp0566.
- H + CoA + ATP + Myristic_acid => PPi + AMP + Myristoyl-CoA in the cytosol. fatty-acid--CoA ligase (tetradecanoate) (EC 6.2.1.3), encoded by mmp0566.
Subsystem: long-chain fatty acid activation

- UTP + Glucose-1-phosphate <=> PPi + UDP-glucose in the cytosol. UTP:alpha-D-glucose-1-phosphate uridylyltransferase (EC 2.7.7.9), encoded by mmp1091.
- H2O + 2 NAD + UDP-glucose <=> 3 H + 2 NADH + UDPglucuronate in the cytosol. UDPglucose:NAD+ oxidoreductase (EC 1.1.1.22), encoded by mmp0706.
Subsystem: Pentose and glucuronate interconversions

- Formate + ATP + GAR => H + Phosphate + ADP + N-Formyl-GAR in the cytosol. glycinamide ribonucleotide transformylase (EC 2.1.2.-), encoded by mmp0123.
Subsystem: superpathway of purine nucleotides de novo biosynthesis II

- L-Fuculose1-phosphate <=> Glycerone-phosphate + L-Lactaldehyde in the cytosol. L-Fuculose-1-phosphate lactaldehyde-lyase (EC 4.1.2.17), encoded by mmp1187.
- D-mannose-6-phosphate <=> D-Mannose1-phosphate in the cytosol. D-Mannose 6-phosphate 1,6-phosphomutase (EC 5.4.2.8), encoded by mmp1372 or mmp1077.
Subsystem: Fructose and mannose metabolism

- H + CoA + ATP + Palmitate => PPi + AMP + Palmitoyl-CoA in the cytosol. Palmitate:CoA ligase (AMP-forming) (EC 6.2.1.3), encoded by mmp0566.
- CO2 + CoA + Acetoacetyl-ACP => H + Acetyl-CoA + Malonyl-acyl-carrierprotein- in the cytosol. beta-ketoacyl-ACP synthase (2) (EC 2.3.1.180), encoded by mmp1211.
Subsystem: Fatty acid biosynthesis

- Acetyl-CoA + H2O + Acetoacetyl-CoA => H + CoA + HMG-CoA in the cytosol. (S)-3-Hydroxy-3-methylglutaryl-CoA acetoacetyl-CoA-lyase (EC 2.3.3.10, 4.1.3.5), encoded by mmp1211.
Subsystem: Synthesis and degradation of ketone bodies

- UDP-glucose <=> UDP-galactose in the cytosol. UDPglucose 4-epimerase (EC 5.1.3.2), encoded by mmp1090.
Subsystem: Galactose metabolism

- 2-Oxoglutarate + L-Phenylalanine <=> L-Glutamate + Phenylpyruvate in the cytosol. L-Phenylalanine:2-oxoglutarate aminotransferase (EC 2.6.1.1, 2.6.1.9, 2.6.1.5, 2.6.1.57, 2.6.1.58), encoded by mmp1072 or (mmp1216 and mmp1527).
- CoA + NAD + Acetaldehyde <=> H + Acetyl-CoA + NADH in the cytosol. acetaldehyde:NAD+ oxidoreductase (CoA-acetylating) (EC 1.2.1.10), encoded by mmp1423.
Subsystem: Phenylalanine metabolism

- 2-Oxoglutarate + dTDP-4-amino-4_6-dideoxy-D-glucose <=> L-Glutamate + dTDP-4-oxo-6-deoxy-D-glucose in the cytosol. dTDP-4-amino-4,6-dideoxy-D-glucose:2-oxoglutarate aminotransferase (EC 2.6.1.33), encoded by mmp0351.
Subsystem: Polyketide sugar unit biosynthesis

- UDP-N-acetylglucosamine + Undecaprenylphosphate <=> UMP + Undecaprenyl_diphospho_N-acetyl-glucosamine in the cytosol. UDP-N-acetylglucosamine:undecaprenylphosphate N-acetylglucosamine -1-phosphate transferase (EC 2.7.8.33), encoded by mmp1423.
Subsystem: enterobacterial common antigen biosynthesis

- Isopentenyldiphosphate + Farnesyldiphosphate => PPi + trans_trans_cis-Geranylgeranyl_diphosphate in the cytosol. Farnesyl diphosphate:Isopentenyl diphosphate farnesyl transferase (EC 2.5.1.-), encoded by mmp1345.
Subsystem: rubber biosynthesis

- Fumarate + FADH2 => Succinate + FAD in the cytosol. Succinate:(acceptor) oxidoreductase (EC 1.3.99.1), encoded by mmp1277 and mmp1067.
Subsystem: Carbon fixation pathways in prokaryotes

- H2O + PPi => 2 H + 2 Phosphate in the cytosol. Pyrophosphate phosphohydrolase (EC 3.6.1.1), encoded by mmp0219.
Subsystem: (aminomethyl)phosphonate degradation

- CO2 + Aminoacetone <=> H + L-2-Amino-acetoacetate in the cytosol. L-2-amino-3-oxobutanoate decarboxylation (spontaneous), no gene assigned.
Subsystem: aminopropanol phosphate biosynthesis II

- 2-Aminoadipate_6-semialdehyde => H + H2O + delta1-Piperideine-6-L-carboxylate in the cytosol. 2-Aminoadipate 6-semialdehyde (EC 1.4.1.18), no gene assigned.
Subsystem: Tropane, piperidine and pyridine alkaloid biosynthesis

- 4 H + Sulfite + 3 NADPH => 3 H2O + 3 NADP + H2S in the cytosol. hydrogen-sulfide:NADP+ oxidoreductase (EC 1.8.1.2, 1.8.2.2), encoded by mmp0078.
Subsystem: Sulfur metabolism

- H + ATP + Octadecanoate (n-C18:0) + ACP => PPi + AMP + Octadecanoyl-ACP in the cytosol. acyl-[acyl-carrier-protein] synthetase  (n-C18:0) (EC 6.2.1.20), no gene assigned.
Subsystem: heptadecane biosynthesis

- L-Aspartate4-semialdehyde + Pyruvate => H + 2 H2O + Dihydrodipicolinate in the cytosol. L-Aspartate-4-semialdehyde hydro-lyase (adding pyruvate and (EC 4.2.1.52), encoded by mmp0576.
Subsystem: L-lysine biosynthesis I

- CoA + NAD + 3MOP => CO2 + NADH + 2-Methylbutyryl-CoA in the cytosol. (S)-3-methyl-2-oxopentanoate:NAD+ 2-oxidoreductase (EC 1.2.1.25), encoded by mmp1259.
Subsystem: L-isoleucine degradation I

- CoA + NAD + 4MOP => CO2 + NADH + Isovaleryl-CoA in the cytosol. 4-Methyl-2-oxopentanoate:NAD+ oxidoreductase (EC 1.2.1.25), no gene assigned.
Subsystem: L-leucine degradation I

- ADP-L-glycero-D-manno-heptose + kdo2-lipid_a => ADP + heptosyl-kdo2-lipidA in the cytosol. heptosyltransferase I (LPS core synthesis) (EC 2.4.1.-), no gene assigned.
- ADP-L-glycero-D-manno-heptose + heptosyl-kdo2-lipidA => ADP + heptosyl-heptosyl-kdo2-lipidA in the cytosol. heptosyltransferase II (LPS core synthesis) (EC 2.4.1.-), no gene assigned.
Subsystem: Lipid A-core biosynthesis (E. coli K-12)

- 2-Oxoglutarate + O2 + Taurine => CO2 + Sulfite + Succinate + Aminoacetaldehyde in the cytosol. Taurine, 2-oxoglutarate:O2 oxidoreductase (sulfite-forming) (EC 1.14.11.17), no gene assigned.
- ADP + Acetylphosphate => H + Acetate + ATP in the cytosol. ATP:acetate phosphotransferase (EC 2.7.2.1, 2.7.2.15), no gene assigned.
Subsystem: Taurine and hypotaurine metabolism

- H + NADH + Glycerone-phosphate => NAD + Glycerol-3-phosphate in the cytosol. sn-Glycerol-3-phosphate:NAD+ 2-oxidoreductase (EC 1.1.1.8, 1.1.1.94, 1.1.1.261), no gene assigned.
Subsystem: Glycerophospholipid metabolism

- D-Ribulose5-phosphate => D-Arabinose5-phosphate in the cytosol. D-Arabinose-5-phosphate ketol-isomerase (EC 5.3.1.13), encoded by mmp1016.
Subsystem: superpathway of (Kdo)2-lipid A biosynthesis

- H + L-Aspartate => CO2 + beta-Alanine in the cytosol. L-Aspartate 1-carboxy-lyase (EC 4.1.1.11, 4.1.1.15), no gene assigned.
- ATP + Pantoate + beta-Alanine => PPi + AMP + PAN in the cytosol. (R)-Pantoate:beta-alanine ligase (AMP-forming) (EC 6.3.2.1), encoded by mmp0087.
Subsystem: beta-Alanine metabolism

- Isopentenyldiphosphate + Geranylgeranyl_diphosphate => PPi + All trans Pentaprenyl diphosphate C25H41O7P2 in the cytosol. GGTT (EC 2.5.1.81), encoded by mmp0045.
Subsystem: ophiobolin F biosynthesis

- 2 Acetyl-CoA => CoA + Acetoacetyl-CoA in the cytosol. Acetyl-CoA:acetyl-CoA C-acetyltransferase (EC 2.3.1.16, 2.3.1.9), encoded by mmp1212.
Subsystem: Fatty Acid Degradation

- 0.246697 L-Arginine + 0.00309647 CoA + 0.127801 L-Methionine + 35.5403 H2O + 0.427934 L-Alanine + 0.211073 L-Threonine + 0.00309647 NADP + 0.00309647 Mg + 0.00309647 NAD + 0.00309647 Riboflavin + 40.1102 ATP + 0.200831 L-Aspartate + 0.50987 Glycine + 0.285438 L-Lysine + 0.179456 L-Serine + 0.00309647 Siroheme + 0.00309647 Fe2 + 0.0841036 CTP + 0.135407 GTP + 0.00309647 Putrescine + 0.00309647 Spermidine + 0.219088 L-Glutamate + 0.219088 L-Glutamine + 0.0214393 dATP + 0.0761465 L-Cysteine + 0.0214393 TTP + 0.375389 L-Leucine + 0.00309647 K + 0.00309647 S-Adenosyl-L-methionine + Protein_biosynthesis + 0.0908319 UTP + 0.120677 L-Tyrosine + DNA_replication + 0.00309647 Co2 + 0.200831 L-Asparagine + 0.0030965 H4MPT + 0.0030965 CoM + 0.00309647 FAD + 0.0472019 L-Tryptophan + 0.0106076 dCTP + 0.00309647 Pyridoxal_phosphate + 0.184355 L-Proline + 0.00309647 TPP + 0.0030965 HTP + RNA_transcription + 0.241799 L-Isoleucine + 0.154519 L-Phenylalanine + 0.0106076 dGTP + 0.0792636 L-Histidine + 0.00309647 Cl- + 0.352233 L-Valine + 0.00309647 2-Demethylmenaquinone_8 + 0.00309647 fe3 + 0.00309647 GSH + 0.00309647 Ca2 + 0.00309647 5-Methyltetrahydrofolate + 0.00309647 Tetrahydrofolate + 0.00309647 Calomide + 0.00309647 ACP + 0.00309647 10-Formyltetrahydrofolate + 0.00309647 Heme => 40 H + 39.9969 Phosphate + 40 ADP + 0.484612 PPi + 0.00309647 Dimethylbenzimidazole + 0.00309647 apo-ACP + Biomass + 0.00309647 Cobinamide in the cytosol. GramNegativeBiomass auto biomass, no gene assigned.
Subsystem: Exchange

- ADP + (2R,3S,4R,5R)-2,3,4,5,6-pentahydroxyhexanal <=> D-glucose-6-phosphate + AMP in the cytosol. ADP:D-glucose 6-phosphotransferase (EC 2.7.1.147), encoded by mmp1296.
Subsystem: glycolysis V (Pyrococcus)

- L-Cysteine + sulfoacetaldehyde <=> H2O + 2-(sulfomethyl)thiazolidine-4-carboxylate in the cytosol. sulfomethyl thiazolidine synthase, no gene assigned.
- H2O + sulfoethylcysteine <=> NH3 + CoM + Pyruvate in the cytosol. coenzyme M synthase, no gene assigned.
Subsystem: coenzyme M biosynthesis I

- H + Formate => CO2 + H2 in the cytosol. Formate-hydrogen lyase, encoded by mmp1298.
Subsystem: mixed acid fermentation

- H + H2O + L-Glutamate + tetrahydrodipicolinate <=> 2-Oxoglutarate + LL-2_6-Diaminopimelate in the cytosol. LL-2,6-diaminoheptanedioate:2-Oxoglutarate aminotransferase (EC 4.2.1.-), encoded by mmp1527.
Subsystem: Biosynthesis of unsaturated fatty acids

- H + NADPH + 2-Aceto-2-hydroxybutanoate <=> NADP + 2_3-Dihydroxy-3-methylvalerate in the cytosol. ketol-acid reductoisomerase (2-Acetolactate) (EC 1.1.1.86), encoded by mmp0654.
Subsystem: superpathway of branched chain amino acid biosynthesis

- H [cytosol] + Phosphate [cytosol] + ADP [cytosol] + 4 Na [extracellular space] <=> H2O [cytosol] + ATP [cytosol] + 4 Na [cytosol]. ATP synthase:Sodium utilizing (EC 3.6.1.15, 3.6.1.3, 3.6.1.5), encoded by mmp1038 and mmp1039 and mmp1040 and mmp1041 and mmp1042 and mmp1043 and mmp1044 and mmp1045 and mmp1046.
Subsystem: Transport, extracellular